One subsystem of Path2Models BMID000000142531, a genome-scale metabolic model of Alteromonas macleodii (strain English Channel 673): 1 reaction and 1 gene.
The model assigns no subsystems; reactions are grouped by the KEGG pathway of their KEGG reaction, so a group may be only a fragment of its pathway. Arrows are two-way because the pipeline did not curate directions.

1. delta2-isopentenyl-diphosphate:tRNA isopentenyltransferase, EC 2.5.1.75, 2.5.1.8
   Dimethylallyl diphosphate + polynucleotide <-> diphosphate(3-) + tRNA containing 6-isopentenyladenosine  (intracellular)
   Genes: AMEC673_17940
   KEGG R01122

Subsystem: Zeatin biosynthesis